Cardiolipin Biosynthesis CL(i-12:0/i-19:0/i-19:0/i-17:0) (SMP0053569, PW054477)

Organism: Homo sapiens
Category: Disease

Summary
Cardiolipin (CL) is an important component of the inner mitochondrial membrane where it constitutes about 20% of the total lipid composition. It is essential for the optimal function of numerous enzymes that are involved in mitochondrial energy metabolism. (Wikipedia) Cardiolipin biosynthesis occurs mainly in the mitochondria, but there also exists an alternative synthesis route for CDP-diacylglycerol that takes place in the endoplasmic reticulum. This second route may supplement this pathway. All membrane-localized enzymes are coloured dark green in the image. First, dihydroxyacetone phosphate (or glycerone phosphate) from glycolysis is used by the cytosolic enzyme glycerol-3-phosphate dehydrogenase [NAD(+)] to synthesize sn-glycerol 3-phosphate. Second, the mitochondrial outer membrane enzyme glycerol-3-phosphate acyltransferase esterifies an acyl-group to the sn-1 position of sn-glycerol 3-phosphate to form 1-acyl-sn-glycerol 3-phosphate (lysophosphatidic acid or LPA). Third, the enzyme 1-acyl-sn-glycerol-3-phosphate acyltransferase converts LPA into phosphatidic acid (PA or 1,2-diacyl-sn-glycerol 3-phosphate) by esterifying an acyl-group to the sn-2 position of the glycerol backbone. PA is then transferred to the inner mitochondrial membrane to continue cardiolipin synthesis. Fourth, magnesium-dependent phosphatidate cytidylyltransferase catalyzes the conversion of PA into CDP-diacylglycerol. Fifth, CDP-diacylglycerol--glycerol-3-phosphate 3-phosphatidyltransferase synthesizes phosphatidylglycerophosphate (PGP). Sixth, phosphatidylglycerophosphatase and protein-tyrosine phosphatase dephosphorylates PGP to form phosphatidylglycerol (PG). Last, cardiolipin synthase catalyzes the synthesis of cardiolipin by transferring a phosphatidyl group from a second CDP-diacylglycerol to PG. It requires a divalent metal cation cofactor. Newly synthesized cardiolipins undergo remodeling, a process carried out by the enzyme tafazzin. A mutated tafazzin gene disrupts this post-synthetic remodeling and causes Barth syndrome (BTHS), an X-linked human disease (PMID: 16973164). BTHS patients seem to lack acyl specificity and consequently, many potential cardiolipin species can exist (PMID: 16226238).

Reactions
1. NADH + Dihydroxyacetone phosphate + Hydrogen Ion => NAD + Glycerol 3-phosphate; catalysed by Glycerol-3-phosphate dehydrogenase [NAD(+)], cytoplasmic (GPD1)
2. Isododecanoyl-CoA + Glycerol 3-phosphate => Coenzyme A + LPA(i-12:0/0:0); catalysed by Glycerol-3-phosphate acyltransferase 1, mitochondrial (GPAM)
3. LPA(i-12:0/0:0) + Isononadecanoyl-CoA => Coenzyme A + PA(i-12:0/i-19:0); catalysed by 1-acyl-sn-glycerol-3-phosphate acyltransferase epsilon (AGPAT5)
4. Cytidine triphosphate + PA(i-12:0/i-19:0) => CDP-DG(i-12:0/i-19:0) + Pyrophosphate; catalysed by Phosphatidate cytidylyltransferase 2 (CDS2); EC 2.7.7.41
5. CDP-DG(i-12:0/i-19:0) + Glycerol 3-phosphate => Cytidine monophosphate + PGP(i-12:0/i-19:0); catalysed by CDP-diacylglycerol--glycerol-3-phosphate 3-phosphatidyltransferase, mitochondrial (PGS1); EC 2.7.8.5
6. Water + PGP(i-12:0/i-19:0) => PG(i-12:0/i-19:0) + Phosphate; catalysed by Phosphatidylglycerophosphatase and protein-tyrosine phosphatase 1 (PTPMT1)
7. CDP-DG(i-19:0/i-17:0) + PG(i-12:0/i-19:0) => Cytidine monophosphate + CL(i-12:0/i-19:0/i-19:0/i-17:0); catalysed by Cardiolipin synthase (CRLS1)

Linked pathways
Glycolysis via Dihydroxyacetone phosphate

Proteins
Phosphatidate cytidylyltransferase 2 (CDS2, O95674); Cardiolipin synthase (CRLS1, Q9UJA2); CDP-diacylglycerol--glycerol-3-phosphate 3-phosphatidyltransferase, mitochondrial (PGS1, Q32NB8); Glycerol-3-phosphate acyltransferase 1, mitochondrial (GPAM, Q9HCL2); Glycerol-3-phosphate dehydrogenase [NAD(+)], cytoplasmic (GPD1, P21695); Phosphatidylglycerophosphatase and protein-tyrosine phosphatase 1 (PTPMT1, Q8WUK0); 1-acyl-sn-glycerol-3-phosphate acyltransferase epsilon (AGPAT5, Q9NUQ2)

Metabolites
CDP-DG(i-12:0/i-19:0); CDP-DG(i-19:0/i-17:0); CL(i-12:0/i-19:0/i-19:0/i-17:0); Coenzyme A; Cytidine monophosphate; Cytidine triphosphate; Dihydroxyacetone phosphate; Glycerol 3-phosphate; Hydrogen Ion; Isododecanoyl-CoA; Isononadecanoyl-CoA; LPA(i-12:0/0:0); NAD; NADH; PA(i-12:0/i-19:0); PG(i-12:0/i-19:0); PGP(i-12:0/i-19:0); Phosphate; Pyrophosphate; Water

References
PMID 16678169, PMID 21173190, PMID 22409430, PMID 18238778, PMID 16460752, PMID 24549054, PMID 7772607, PMID 14702039, PMID 17974005